Pathway: Selenocompound metabolism - Alteromonas sp. Mex14
KEGG pathway altm00450
Organism: Alteromonas sp. Mex14 (Prokaryotes > Bacteria > other Gammaproteobacteria > Alteromonas)
Projected from a reference pathway through KEGG orthologs, so not all of it need apply to this organism.
Only part of this genome's gene assignments is listed here.
Class: Metabolism > Metabolism of other amino acids

Reactions:
  L-Selenocystathionine => Selenohomocysteine. L-Selenocystathionine + H2O <=> Selenohomocysteine + Ammonia + Pyruvate (R04941, EC 4.4.1.13). Catalysed by cysteine-S-conjugate beta-lyase: BM527_14895.
  Selenohomocysteine => L-Selenomethionine. Selenohomocysteine + 5-Methyltetrahydropteroyltri-L-glutamate <=> L-Selenomethionine + Tetrahydropteroyltri-L-glutamate (R09365, EC 2.1.1.13). Catalysed by 5-methyltetrahydrofolate--homocysteine methyltransferase: BM527_05050.
  L-Selenomethionine => Selenomethionyl-tRNA(Met). ATP + L-Selenomethionine + tRNA(Met) <=> AMP + Diphosphate + Selenomethionyl-tRNA(Met) (R04773, EC 6.1.1.10). Catalysed by methionyl-tRNA synthetase: metG (BM527_11550).
